Pathway: Glycine, serine and threonine metabolism - Proteus mirabilis CYPV1
KEGG pathway pvl00260
Organism: Proteus mirabilis CYPV1 (Prokaryotes > Bacteria > Enterobacteria > Proteus)
Derived from the reference map by orthology, which does not show that the pathway is active here.
Only part of this genome's gene assignments is listed here.
Class: Metabolism > Amino acid metabolism

Threonine biosynthesis, aspartate => homoserine => threonine (module M00018, complete in this genome)
(1) L-Aspartate => 4-Phospho-L-aspartate. ATP + L-Aspartate <=> ADP + 4-Phospho-L-aspartate (R00480, EC 2.7.2.4). Catalysed by aspartate kinase: AOB99_15010; bifunctional aspartokinase / homoserine dehydrogenase 1: thrA (AOB99_02870); bifunctional aspartokinase / homoserine dehydrogenase 2: metL (AOB99_00470).
(2) 4-Phospho-L-aspartate => L-Aspartate 4-semialdehyde. L-Aspartate 4-semialdehyde + Orthophosphate + NADP+ <=> 4-Phospho-L-aspartate + NADPH + H+ (R02291, EC 1.2.1.11). Catalysed by aspartate-semialdehyde dehydrogenase: AOB99_00050.
(3) L-Aspartate 4-semialdehyde <=> L-Homoserine. L-Homoserine + NAD+ <=> L-Aspartate 4-semialdehyde + NADH + H+ (R01773, EC 1.1.1.3). Catalysed by bifunctional aspartokinase / homoserine dehydrogenase 1: thrA; bifunctional aspartokinase / homoserine dehydrogenase 2: metL. Alternatively: L-Homoserine + NADP+ <=> L-Aspartate 4-semialdehyde + NADPH + H+ (R01775, EC 1.1.1.3). Catalysed by bifunctional aspartokinase / homoserine dehydrogenase 1: thrA; bifunctional aspartokinase / homoserine dehydrogenase 2: metL.
(4) L-Homoserine => O-Phospho-L-homoserine. ATP + L-Homoserine <=> ADP + O-Phospho-L-homoserine (R01771, EC 2.7.1.39). Catalysed by homoserine kinase: AOB99_02875.
(5) O-Phospho-L-homoserine => L-Threonine. O-Phospho-L-homoserine + H2O <=> L-Threonine + Orthophosphate (R01466, EC 4.2.3.1). Catalysed by threonine synthase: AOB99_02880.

Serine biosynthesis, glycerate-3P => serine (module M00020, complete in this genome)
(1) 3-Phospho-D-glycerate <=> 3-Phosphonooxypyruvate. 3-Phospho-D-glycerate + NAD+ <=> 3-Phosphonooxypyruvate + NADH + H+ (R01513, EC 1.1.1.95). Catalysed by D-3-phosphoglycerate dehydrogenase / 2-oxoglutarate reductase: AOB99_11985.
(2) 3-Phosphonooxypyruvate <=> O-Phospho-L-serine. O-Phospho-L-serine + 2-Oxoglutarate <=> 3-Phosphonooxypyruvate + L-Glutamate (R04173, EC 2.6.1.52). Catalysed by phosphoserine aminotransferase: AOB99_05950.
(3) O-Phospho-L-serine => L-Serine. O-Phospho-L-serine + H2O <=> L-Serine + Orthophosphate (R00582, EC 3.1.3.3). Catalysed by phosphoserine phosphatase: serB (AOB99_14165).

Betaine biosynthesis, choline => betaine (module M00555, complete in this genome)
(1) Choline => Betaine aldehyde. Choline + Acceptor <=> Betaine aldehyde + Reduced acceptor (R01025, EC 1.1.99.1). Catalysed by choline dehydrogenase: AOB99_09215.
(2) Betaine aldehyde => Betaine. Betaine aldehyde + NAD+ + H2O <=> Betaine + NADH + 2 H+ (R02565, EC 1.2.1.8). Catalysed by betaine-aldehyde dehydrogenase: AOB99_09220. Alternatively: Betaine aldehyde + NADP+ + H2O <=> Betaine + NADPH + 2 H+ (R02566, EC 1.2.1.8). Catalysed by betaine-aldehyde dehydrogenase: AOB99_09220.

Glycine cleavage system (module M00621, complete in this genome)
(1) Glycine + Lipoylprotein <=> [Protein]-S8-aminomethyldihydrolipoyllysine + CO2 (R03425, EC 1.4.4.2). Catalysed by glycine cleavage system P protein (glycine dehydrogenase): AOB99_11925.
(2) [Protein]-S8-aminomethyldihydrolipoyllysine + Tetrahydrofolate <=> Dihydrolipoylprotein + 5,10-Methylenetetrahydrofolate + Ammonia (R04125, EC 2.1.2.10). Catalysed by glycine cleavage system T protein (aminomethyltransferase): gcvT (AOB99_11935).
(3) Dihydrolipoylprotein => Lipoylprotein. Dihydrolipoylprotein + NAD+ <=> Lipoylprotein + NADH + H+ (R03815, EC 1.8.1.4). Catalysed by dihydrolipoyl dehydrogenase: AOB99_12055.
(4) From the substrate of step 2: Glycine + Tetrahydrofolate => Ammonia + 5,10-Methylenetetrahydrofolate. Glycine + Tetrahydrofolate + NAD+ <=> 5,10-Methylenetetrahydrofolate + Ammonia + CO2 + NADH + H+ (R01221, EC 1.4.1.27). Catalysed by glycine cleavage system P protein (glycine dehydrogenase): AOB99_11925; dihydrolipoyl dehydrogenase: AOB99_12055; glycine cleavage system T protein (aminomethyltransferase): gcvT.

Further reactions
* Glycine <=> L-Serine. 5,10-Methylenetetrahydrofolate + Glycine + H2O <=> Tetrahydrofolate + L-Serine (R00945, EC 2.1.2.1). Catalysed by glycine hydroxymethyltransferase: AOB99_11400.
* L-Serine => Pyruvate. L-Serine <=> Pyruvate + Ammonia (R00220, EC 4.3.1.17, 4.3.1.19). Catalysed by L-serine dehydratase: AOB99_05750, AOB99_09995; threonine dehydratase: AOB99_00940.
* L-Serine + L-Homocysteine => L-Cystathionine. L-Serine + L-Homocysteine <=> L-Cystathionine + H2O (R01290, EC 4.2.1.22). Catalysed by cystathionine beta-synthase: AOB99_03940.
* L-Threonine <=> Glycine. L-Threonine <=> Glycine + Acetaldehyde (R00751, EC 4.1.2.48). Catalysed by threonine aldolase: AOB99_08315.
* Glycine <=> L-2-Amino-3-oxobutanoic acid. Acetyl-CoA + Glycine <=> CoA + L-2-Amino-3-oxobutanoic acid (R00371, EC 2.3.1.29). Catalysed by glycine C-acetyltransferase: AOB99_00230.
* Glycine <=> L-Allothreonine. L-Allothreonine <=> Glycine + Acetaldehyde (R06171, EC 4.1.2.48). Catalysed by threonine aldolase: AOB99_08315.
* L-Allothreonine => L-2-Amino-3-oxobutanoic acid. L-Allothreonine + NADP+ <=> L-2-Amino-3-oxobutanoic acid + NADPH + H+ (R10851, EC 1.1.1.381). Catalysed by 3-hydroxy acid dehydrogenase / malonic semialdehyde reductase: AOB99_08405.
* L-Threonine => 2-Oxobutanoate. L-Threonine <=> 2-Oxobutanoate + Ammonia (R00996, EC 4.3.1.19). Catalysed by threonine dehydratase: AOB99_00940.
* L-Threonine => L-2-Amino-3-oxobutanoic acid. L-Threonine + NAD+ <=> L-2-Amino-3-oxobutanoic acid + NADH + H+ (R01465, EC 1.1.1.103). Catalysed by threonine 3-dehydrogenase: tdh (AOB99_00235).
* L-Serine <=> D-Serine (R00589, EC 5.1.1.10). Catalysed by amino-acid racemase: AOB99_10850.
* D-Serine <=> Pyruvate. D-Serine <=> Pyruvate + Ammonia (R00221, EC 4.3.1.18). Catalysed by D-serine dehydratase: AOB99_03730.
* L-Serine => L-Cysteine. L-Serine + Hydrogen sulfide <=> L-Cysteine + H2O (R00891, EC 4.2.1.22). Catalysed by cystathionine beta-synthase: AOB99_03940.
* L-Serine => Phosphatidylserine. CDP-diacylglycerol + L-Serine <=> CMP + Phosphatidylserine (R01800, EC 2.7.8.8). Catalysed by CDP-diacylglycerol---serine O-phosphatidyltransferase: pssA (AOB99_04750).
* L-Serine => L-Tryptophan. L-Serine + Indoleglycerol phosphate <=> L-Tryptophan + D-Glyceraldehyde 3-phosphate + H2O (R02722, EC 4.2.1.20). Catalysed by tryptophan synthase alpha chain: AOB99_08670; tryptophan synthase beta chain: AOB99_08665.
* D-Glycerate <=> Hydroxypyruvate. D-Glycerate + NAD+ <=> Hydroxypyruvate + NADH + H+ (R01388, EC 1.1.1.81). Catalysed by glyoxylate/hydroxypyruvate/2-ketogluconate reductase: AOB99_11780; glyoxylate/hydroxypyruvate reductase: ghrA (AOB99_07490).
* D-Glycerate <=> Hydroxypyruvate. D-Glycerate + NADP+ <=> Hydroxypyruvate + NADPH + H+ (R01392, EC 1.1.1.79, 1.1.1.81). Catalysed by glyoxylate/hydroxypyruvate/2-ketogluconate reductase: AOB99_11780; glyoxylate/hydroxypyruvate reductase: ghrA.
* D-Glycerate => 2-Phospho-D-glycerate. D-Glycerate + ATP <=> 2-Phospho-D-glycerate + ADP (R08572, EC 2.7.1.165). Catalysed by glycerate 2-kinase: AOB99_02300.
* 2-Phospho-D-glycerate <=> 3-Phospho-D-glycerate (R01518, EC 5.4.2.11). Catalysed by 2,3-bisphosphoglycerate-dependent phosphoglycerate mutase: gpmA (AOB99_05330); 2,3-bisphosphoglycerate-dependent phosphoglycerate mutase: AOB99_02850.

Modules complete in this genome
* Serine biosynthesis, glycerate-3P => serine (M00020)
* Threonine biosynthesis, aspartate => homoserine => threonine (M00018)
* Betaine biosynthesis, choline => betaine (M00555)
* Glycine cleavage system (M00621)
